AGORA2 Vibrio mimicus VM223: Aminobenzoate degradation
Organism: Vibrio mimicus VM223
4 reactions and 6 genes.

reaction | equation | compartment | EC | gene rule | PMID
4 Hydroxybenzaldehyde NADP oxidoreductase | 4-Hydroxybenzaldehyde (iJN746) + Water + Nicotinamide adenine dinucleotide phosphate => 4-hydroxybenzoate + 2 proton + Nicotinamide adenine dinucleotide phosphate - reduced | cytosol | - | WP_000946636.1 | -
4 hydroxybenzoate carboxy lyase phenol forming | 4-hydroxybenzoate + proton <=> Carbon dioxide + Phenol | cytosol | - | VMA_RS00350 or WP_000357926.1 | -
Aryl dialkyl phosphate hydrolase | Aryl dialkyl phosphate + Water <=> Dialkyl phosphate + proton + Phenol | cytosol | - | WP_042991047.1 or VMA_RS04350 | -
ATP:anthranilate N-adenylyltransferase | anthranilate + ATP <=> N-Adenylylanthranilate + Diphosphate | cytosol | - | VMA_RS17760 | -